A KEGG organism pathway
Organism: Bacillus velezensis SQR9 (Prokaryotes > Bacteria > Bacilli > Bacillus)
Projected from a reference pathway through KEGG orthologs, so not all of it need apply to this organism.

Reaction sequence 1
Step 1: GTP => 2,5-Diamino-6-(5-phospho-D-ribosylamino)pyrimidin-4(3H)-one. GTP + 4 H2O <=> Formate + 2,5-Diamino-6-(5-phospho-D-ribosylamino)pyrimidin-4(3H)-one + 2 Orthophosphate (R00425, EC 3.5.4.25). Catalysed by 3,4-dihydroxy 2-butanone 4-phosphate synthase / GTP cyclohydrolase II: ribA (V529_24100).
Step 2: 2,5-Diamino-6-(5-phospho-D-ribosylamino)pyrimidin-4(3H)-one => 5-Amino-6-(5'-phosphoribosylamino)uracil. 2,5-Diamino-6-(5-phospho-D-ribosylamino)pyrimidin-4(3H)-one + H2O <=> 5-Amino-6-(5'-phosphoribosylamino)uracil + Ammonia (R03459, EC 3.5.4.26). Catalysed by diaminohydroxyphosphoribosylaminopyrimidine deaminase / 5-amino-6-(5-phosphoribosylamino)uracil reductase: ribD (V529_24120).
Step 3: 5-Amino-6-(5'-phosphoribosylamino)uracil => 5-Amino-6-(5'-phospho-D-ribitylamino)uracil. 5-Amino-6-(5'-phospho-D-ribitylamino)uracil + NADP+ <=> 5-Amino-6-(5'-phosphoribosylamino)uracil + NADPH + H+ (R03458, EC 1.1.1.193). Catalysed by diaminohydroxyphosphoribosylaminopyrimidine deaminase / 5-amino-6-(5-phosphoribosylamino)uracil reductase: ribD.
Step 4: 5-Amino-6-(5'-phospho-D-ribitylamino)uracil => 5-Amino-6-(1-D-ribitylamino)uracil. 5-Amino-6-(5'-phospho-D-ribitylamino)uracil + H2O <=> 5-Amino-6-(1-D-ribitylamino)uracil + Orthophosphate (R07280, EC 3.1.3.104). Catalysed by 5-amino-6-(5-phospho-D-ribitylamino)uracil phosphatase: V529_03890, V529_10590, V529_35660.
Step 5: New starting compound: D-Ribulose 5-phosphate => L-3,4-Dihydroxybutan-2-one 4-phosphate. D-Ribulose 5-phosphate <=> L-3,4-Dihydroxybutan-2-one 4-phosphate + Formate (R07281, EC 4.1.99.12). Catalysed by 3,4-dihydroxy 2-butanone 4-phosphate synthase / GTP cyclohydrolase II: ribA.
Step 6: 5-Amino-6-(1-D-ribitylamino)uracil + L-3,4-Dihydroxybutan-2-one 4-phosphate => 6,7-Dimethyl-8-(D-ribityl)lumazine. 5-Amino-6-(1-D-ribitylamino)uracil + L-3,4-Dihydroxybutan-2-one 4-phosphate <=> 6,7-Dimethyl-8-(D-ribityl)lumazine + 2 H2O + Orthophosphate (R04457, EC 2.5.1.78). Catalysed by 6,7-dimethyl-8-ribityllumazine synthase: ribH (V529_24090).
Step 7: 6,7-Dimethyl-8-(D-ribityl)lumazine => Riboflavin. 2 6,7-Dimethyl-8-(D-ribityl)lumazine <=> Riboflavin + 5-Amino-6-(1-D-ribitylamino)uracil (R00066, EC 2.5.1.9). Catalysed by riboflavin synthase: ribE (V529_24110).
Step 8: Riboflavin => FMN. ATP + Riboflavin <=> ADP + FMN (R00549, EC 2.7.1.26). Catalysed by riboflavin kinase / FMN adenylyltransferase: ribC (V529_16080).
Step 9: FMN => FAD. ATP + FMN <=> Diphosphate + FAD (R00161, EC 2.7.7.2). Catalysed by riboflavin kinase / FMN adenylyltransferase: ribC.

Further reactions
* FMN => Reduced FMN. Reduced FMN + NAD+ <=> FMN + NADH + H+ (R05705, EC 1.5.1.39). Catalysed by FMN reductase [NAD(P)H]: ycnD (V529_03720).
* Dimethylallyl phosphate + Reduced FMN => Prenylated FMNH2. Dimethylallyl phosphate + Reduced FMN <=> Prenylated FMNH2 + Orthophosphate (R11225, EC 2.5.1.129). Catalysed by flavin prenyltransferase: yclB (V529_03390).
* FMN => Reduced FMN. Reduced FMN + NADP+ <=> FMN + NADPH + H+ (R05706, EC 1.5.1.38, 1.5.1.39). Catalysed by FMN reductase (NADPH): nfrA (V529_38060); FMN reductase [NAD(P)H]: ycnD.
* Dimethylallyl diphosphate => Dimethylallyl phosphate. Dimethylallyl diphosphate + H2O <=> Dimethylallyl phosphate + Orthophosphate (R12896, EC 3.6.1.-). Catalysed by ADP-ribose diphosphatase: nudF (V529_24440).
* Prenol => Dimethylallyl phosphate. Prenol + ATP <=> Dimethylallyl phosphate + ADP (R12897, EC 2.7.1.-). Catalysed by hydroxyethylthiazole kinase: thiM (V529_38260).

Compounds on the reference map, across all species
FAD; GTP; FMN; D-Ribulose 5-phosphate; Dimethylallyl diphosphate; Riboflavin; Ribitol; Reduced riboflavin; 5-Amino-6-(5'-phosphoribosylamino)uracil; 2,5-Diamino-6-(5-phospho-D-ribosylamino)pyrimidin-4(3H)-one; FADH2; Prenol; Lumichrome; Reduced FMN; Dimethylbenzimidazole; 6,7-Dimethyl-8-(D-ribityl)lumazine; 5-Amino-6-(5'-phospho-D-ribitylamino)uracil; 5-Amino-6-(1-D-ribitylamino)uracil; 7-Hydroxy-6-methyl-8-ribityllumazine; L-3,4-Dihydroxybutan-2-one 4-phosphate; 2-Amino-5-formylamino-6-(5-phospho-D-ribosylamino)pyrimidin-4(3H)-one; 2,5-Diamino-6-(5-phospho-D-ribitylamino)pyrimidin-4(3H)-one; Dimethylallyl phosphate; Prenylated FMNH2

This pathway is Riboflavin metabolism - Bacillus velezensis SQR9.
KEGG pathway bamy00740
Class: Metabolism > Metabolism of cofactors and vitamins

Modules complete in this genome
* Riboflavin biosynthesis, plants and bacteria, GTP => riboflavin/FMN/FAD (M00125)

Related pathways
* Pentose phosphate pathway; Pentose and glucuronate interconversions; Purine metabolism; Porphyrin metabolism; Terpenoid backbone biosynthesis
